vanAB_iNovo (GLBRC/iNovo): Glycolysis / Gluconeogenesis
Organism: an organism or community that the file does not name
20 reactions and 24 genes.
The model file names no subsystems; reactions are grouped by the subsystem or pathway that their identifiers have in BiGG, VMH, KEGG or MetaCyc, so a group may be only a fragment of its pathway.

reaction | equation | compartment | EC | gene rule | PMID
R00235: acetate CoA ligase | ATP + acetate + CoA => Adenosine 5'-monophosphate + Diphosphate + Acetyl-CoA | cytosol | - | Saro_2625 | -
R01196: pyruvate:ferredoxin 2-oxidoreductase (CoA-acetylating) | 2 reduced ferredoxin + Acetyl-CoA + CO2 + 2 H+ <=> 2 oxidized ferredoxin + Pyruvate + CoA | cytosol | - | Saro_1757 or Saro_1758 | -
R00014: pyruvate:thiamin diphosphate acetaldehydetransferase (decarboxylating) | Pyruvate + Thiamin diphosphate <=> 2-(alpha-Hydroxyethyl)thiamine diphosphate + CO2 | cytosol | - | Saro_1908 or Saro_1909 or Saro_3558 or Saro_3559 or Saro_3741 or Saro_3742 | -
R03270: part 2 of R00014 | 2-(alpha-Hydroxyethyl)thiamine diphosphate + Enzyme N6-(lipoyl)lysine <=> Enzyme N6-(S-acetyldihydrolipoyl)lysine + Thiamin diphosphate | cytosol | - | Saro_1908 or Saro_1909 or Saro_3558 or Saro_3559 or Saro_3741 or Saro_3742 | -
R00200: ATP:pyruvate 2-O-phosphotransferase | ATP + Pyruvate <=> ADP + Phosphoenolpyruvate | cytosol | - | Saro_0432 | -
R00658: phospho-D-glycerate hydro-lyase | 2-Phospho-D-glycerate <=> Phosphoenolpyruvate + H2O | cytosol | - | Saro_2223 | -
R00341: ATP:oxaloacetate carboxy-lyase | ATP + Oxaloacetate => ADP + Phosphoenolpyruvate + CO2 | cytosol | - | Saro_2908 | -
R00959: alpha-D-Glucose 1-phosphate 1-6-phosphomutase | alpha-D-Glucose 1-phosphate <=> alpha-D-Glucose 6-phosphate | cytosol | - | Saro_1655 | -
R02739: alpha-D-Glucose 6-phosphate ketol-isomerase1 | alpha-D-Glucose 6-phosphate <=> beta-D-Glucose 6-phosphate | cytosol | - | Saro_1809 | -
R03321: beta-D-Glucose 6-phosphate ketol-isomerase | beta-D-Glucose 6-phosphate <=> beta-D-Fructose 6-phosphate | cytosol | - | Saro_1809 | -
R02740: alpha-D-Glucose 6-phosphate ketol-isomerase2 | alpha-D-Glucose 6-phosphate <=> beta-D-Fructose 6-phosphate | cytosol | - | Saro_1809 | -
R04780: beta-D-Fructose 1-6-bisphosphate 1-phosphohydrolase | beta-D-Fructose 1-6-bisphosphate + H2O <=> beta-D-Fructose 6-phosphate + Orthophosphate | cytosol | - | Saro_0021 | -
R01070: beta-D-fructose-1-6-bisphosphate | beta-D-Fructose 1-6-bisphosphate <=> Glycerone phosphate + D-Glyceraldehyde 3-phosphate | cytosol | - | Saro_1964 | -
R01015: D-glyceraldehyde-3-phosphate aldose-ketose-isomerase | D-Glyceraldehyde 3-phosphate <=> Glycerone phosphate | cytosol | - | Saro_2019 | -
R01061: D-glyceraldehyde-3-phosphate:NAD+ oxidoreductase | D-Glyceraldehyde 3-phosphate + Orthophosphate + NAD+ <=> 3-Phospho-D-glyceroyl phosphate + NADH + H+ | cytosol | - | Saro_1967 | -
R01512: ATP:3-phospho-D-glycerate 1-phosphotransferase | ATP + 3-Phospho-D-glycerate <=> ADP + 3-Phospho-D-glyceroyl phosphate | cytosol | - | Saro_1965 | -
R01518: D-phosphoglycerate 2,3-phosphomutase | 2-Phospho-D-glycerate <=> 3-Phospho-D-glycerate | cytosol | - | Saro_3265 or Saro_1440 | -
R01600: ATP:beta-D-glucose 6-phosphotransferase | ATP [cytosol] + D-glucose [periplasm] => ADP [cytosol] + beta-D-Glucose 6-phosphate [cytosol] | several | - | Saro_1896 | -
R01786: ATP:alpha-D-glucose 6-phosphotransferase | ATP [cytosol] + D-glucose [periplasm] => ADP [cytosol] + alpha-D-Glucose 6-phosphate [cytosol] | several | - | Saro_1896 | -
R07618: enzyme N6-(dihydrolipoyl)lysine:NAD+ oxidoreductase | Enzyme N6-(dihydrolipoyl)lysine + NAD+ => Enzyme N6-(lipoyl)lysine + NADH + H+ | cytosol | - | Saro_1178 or Saro_1945 | -

Genes: Saro_1908, Saro_1909, Saro_3558, Saro_3559, Saro_3741, Saro_3742, Saro_0432, Saro_2625, Saro_2908, Saro_2223, Saro_1655, Saro_2019, Saro_1967, Saro_1964, Saro_1757, Saro_1758, Saro_1965, Saro_3265, Saro_1440, Saro_1896, Saro_1809, Saro_0021, Saro_1178, Saro_1945